# Triacylglycerol Degradation TG(18:1(11Z)/20:1(13Z)/18:2(9Z,12Z)) (SMP0013012, PW013876)

Organism: Arabidopsis thaliana
Category: Metabolite Pathway / Metabolic

## Description
In higher plants, the primary seed storage reserve is triacylglycerol rather than carbohydrates. Thus, triacylglycerol degradation is an important pathway from which plants obtain energy for growth. First, triacylglycerol lipase, an enzyme localized to the oil body (storage vacuole) membrane, catalyzes the conversion of a triglyceride into a 1,2-diglyceride. Second, the predicted enzyme diglyceride lipase (coloured orange in the image) is theorized to catalyze the conversion of a 1,2-diglyceride iinto a 2-acylglycerol. Third, a 2-acylglycerol is spontaneously converted into a 1-monoglyceride. Fourth, acylhydrolase catalyzes the conversion of a 1-monoglyceride into glycerol. Fifth, glycerol kinase catalyzes the conversion of glycerol into glycerol 3-phosphate. Sixth, glycerol-3-phosphate dehydrogenase (coloured dark green in the image), localized to the mitochondrial inner membrane, catalyzes the conversion of glycerol 3-phosphate into glycerone phosphate.

## Proteins
glycerol kinase (NHO1, Q9M8L4); acylhydrolase (DSEL, O49523); glycerol 3-phosphate transporter (?, Z0Z000); glycerol-3-phosphate dehydrogenase (SDP6, Q9SS48); diglyceride lipase (?, Z0Z000); triacylglycerol lipase (SDP1, Q9LZA6)

## Metabolites
Adenosine diphosphate; Adenosine triphosphate; DG(18:1(11Z)/20:1(13Z)/0:0); Glycerol; Glycerol 3-phosphate; Glycerone phosphate; Hydrogen Ion; Linoleic acid; MG(0:0/20:1(13Z)/0:0); MG(20:1(13Z)/0:0/0:0); Paullinic acid; TG(18:1(11Z)/20:1(13Z)/18:2(9Z,12Z)); Water; an electron-transfer quinone; cis-Vaccenic acid; electron-transfer quinol

## Steps
1. Water + TG(18:1(11Z)/20:1(13Z)/18:2(9Z,12Z)) => Linoleic acid + Hydrogen Ion + DG(18:1(11Z)/20:1(13Z)/0:0); catalysed by triacylglycerol lipase (SDP1); EC 3.1.1.3
2. Water + DG(18:1(11Z)/20:1(13Z)/0:0) => Hydrogen Ion + MG(0:0/20:1(13Z)/0:0) + cis-Vaccenic acid; catalysed by diglyceride lipase (?); EC 3.1.1.34/3.1.1.79
3. MG(0:0/20:1(13Z)/0:0) => MG(20:1(13Z)/0:0/0:0); spontaneous
4. Water + MG(20:1(13Z)/0:0/0:0) => Glycerol + Paullinic acid + Hydrogen Ion; catalysed by acylhydrolase (DSEL); EC 3.1.1.23
5. Glycerol + Adenosine triphosphate <=> Adenosine diphosphate + Hydrogen Ion + Glycerol 3-phosphate; catalysed by glycerol kinase (NHO1); EC 2.7.1.30
6. Transport: Glycerol 3-phosphate [Cytosol] => Glycerol 3-phosphate [Mitochondrial Inner Membrane]; transporter: glycerol 3-phosphate transporter (?)
7. Glycerol 3-phosphate + an electron-transfer quinone => Glycerone phosphate + electron-transfer quinol; catalysed by glycerol-3-phosphate dehydrogenase (SDP6); EC 1.1.5.3

## Linked pathways
diacylglycerol and triacylglycerol biosynthesis via TG(18:1(11Z)/20:1(13Z)/18:2(9Z,12Z))

## References
PMID 22303259, PMID 21477884, PMID 14756771, PMID 12586344, PMID 11130712, PMID 27862469, PMID 11130713